One subsystem of SGB_006 (petemeng/metagenomics-best-practices), a genome-scale metabolic model of an organism or community that the file does not name: 34 reactions and 9 genes.

1. Succinyl-CoA:acetyl-CoA C-acyltransferase, EC 2.3.1.16, 2.3.1.9
   CoA + 3-Oxoadipyl-CoA -> Acetyl-CoA + Succinyl-CoA  (cytosol)
   Genes: SGB_006__k141_11531_14 or SGB_006__k141_28421_6 or SGB_006__k141_57097_2

2. Acetyl-CoA:acetyl-CoA C-acetyltransferase, EC 2.3.1.16, 2.3.1.9
   2 Acetyl-CoA <-> CoA + Acetoacetyl-CoA  (cytosol)
   Genes: SGB_006__k141_11531_14 or SGB_006__k141_28421_6 or SGB_006__k141_57097_2

3. (R)-3-Hydroxybutanoyl-CoA:NADP+ oxidoreductase, EC 1.1.1.36
   H+ + NADPH + Acetoacetyl-CoA -> NADP + (R)-3-Hydroxybutanoyl-CoA  (cytosol)
   Genes: SGB_006__k141_11531_13 or SGB_006__k141_51712_2 or SGB_006__k141_6409_2

4. (3R)-3-Hydroxybutanoyl-CoA hydro-lyase, EC 4.2.1.55
   (R)-3-Hydroxybutanoyl-CoA <-> H2O + Crotonyl-CoA  (cytosol)

5. (S)-3-Hydroxybutanoyl-CoA hydro-lyase, EC 4.2.1.55
   (S)-3-Hydroxybutyryl-CoA <-> H2O + Crotonyl-CoA  (cytosol)

6. rxn03874, EC 4.2.1.55
   H2O + H+ + Crotonyl-CoA <-> 3-Hydroxybutanoyl-CoA  (cytosol)

7. 3-Hydroxybutyryl-CoA-hydratase, EC 4.2.1.55
   H2O + H+ + Crotonyl-CoA <-> 3-Hydroxybutyryl-CoA  (cytosol)
   Genes: SGB_006__k141_9946_1

8. (S)-3-Hydroxybutanoyl-CoA:NADP+ oxidoreductase, EC 1.1.1.36
   2 H+ + NADPH + Acetoacetyl-CoA -> NADP + 3-Hydroxybutanoyl-CoA  (cytosol)
   Genes: SGB_006__k141_11531_13 or SGB_006__k141_51712_2 or SGB_006__k141_6409_2

9. 3_Hydroxybutyryl_CoA_reductase, EC 1.1.1.36
   NAD + M_3_Hydroxybutyryl_CoA <-> 2 H+ + NADH + Acetoacetyl-CoA  (cytosol)
   Genes: SGB_006__k141_11531_13 or SGB_006__k141_51712_2 or SGB_006__k141_6409_2

10. acetyl-CoA:propanoyl-CoA 2-C-acetyltransferase, EC 2.3.1.16, 2.3.1.9
   Acetyl-CoA + Propionyl-CoA <-> CoA + 2-Methylacetoacetyl-CoA  (cytosol)
   Genes: SGB_006__k141_11531_14 or SGB_006__k141_28421_6 or SGB_006__k141_57097_2

11. butanoyl-CoA:acetyl-CoA C-butanoyltransferase, EC 2.3.1.16, 2.3.1.9
   Acetyl-CoA + Butyryl-CoA <-> CoA + 3-Oxohexanoyl-CoA  (cytosol)
   Genes: SGB_006__k141_11531_14 or SGB_006__k141_28421_6 or SGB_006__k141_57097_2

12. (3R)-3-Hydroxyacyl-CoA:NADP+ oxidoreductase, EC 1.1.1.36
   H+ + NADPH + 3-Oxohexanoyl-CoA <-> NADP + (R)-Hydroxyhexanoyl-CoA  (cytosol)
   Genes: SGB_006__k141_11531_13 or SGB_006__k141_51712_2 or SGB_006__k141_6409_2

13. Octanoyl-CoA:acetyl-CoA C-acyltransferase, EC 2.3.1.16, 2.3.1.9
   Acetyl-CoA + Octanoyl-CoA <-> CoA + 3-Oxodecanoyl-CoA  (cytosol)
   Genes: SGB_006__k141_11531_14 or SGB_006__k141_28421_6 or SGB_006__k141_57097_2

14. (3R)-3-Hydroxyacyl-CoA:NADP+ oxidoreductase, EC 1.1.1.36
   H+ + NADPH + 3-Oxodecanoyl-CoA <-> NADP + (R)-Hydroxydecanoyl-CoA  (cytosol)
   Genes: SGB_006__k141_11531_13 or SGB_006__k141_51712_2 or SGB_006__k141_6409_2

15. myristoyl-CoA:acetylCoA C-myristoyltransferase, EC 2.3.1.16, 2.3.1.9
   Acetyl-CoA + Myristoyl-CoA <-> CoA + 3-Oxopalmitoyl-CoA  (cytosol)
   Genes: SGB_006__k141_11531_14 or SGB_006__k141_28421_6 or SGB_006__k141_57097_2

16. Decanoyl-CoA:acetyl-CoA C-acyltransferase, EC 2.3.1.16, 2.3.1.9
   Acetyl-CoA + Decanoyl-CoA <-> CoA + 3-Oxododecanoyl-CoA  (cytosol)
   Genes: SGB_006__k141_11531_14 or SGB_006__k141_28421_6 or SGB_006__k141_57097_2

17. (R)-Hydroxyacyl-CoA:NADP oxidoreductase, EC 1.1.1.36
   H+ + NADPH + 3-Oxododecanoyl-CoA <-> NADP + (R)-3-Hydroxydodecanoyl-CoA  (cytosol)
   Genes: SGB_006__k141_11531_13 or SGB_006__k141_51712_2 or SGB_006__k141_6409_2

18. Hexanoyl-CoA:acetyl-CoA C-acyltransferase, EC 2.3.1.16, 2.3.1.9
   Acetyl-CoA + Hexanoyl-CoA <-> CoA + 3-Oxooctanoyl-CoA  (cytosol)
   Genes: SGB_006__k141_11531_14 or SGB_006__k141_28421_6 or SGB_006__k141_57097_2

19. (3R)-3-Hydroxyacyl-CoA:NADP+ oxidoreductase, EC 1.1.1.36
   H+ + NADPH + 3-Oxooctanoyl-CoA <-> NADP + (R)-Hydroxyoctanoyl-CoA  (cytosol)
   Genes: SGB_006__k141_11531_13 or SGB_006__k141_51712_2 or SGB_006__k141_6409_2

20. rxn03796, EC 2.3.1.16, 2.3.1.9
   CoA + Benzoyl acetyl-CoA <-> H+ + Acetyl-CoA + Benzoyl-CoA  (cytosol)
   Genes: SGB_006__k141_11531_14 or SGB_006__k141_28421_6 or SGB_006__k141_57097_2

21. Acyl-CoA:acetyl-CoA C-acyltransferase, EC 2.3.1.16, 2.3.1.9
   Acetyl-CoA + Acyl-CoA <-> CoA + 3-Oxoacyl-CoA  (cytosol)
   Genes: SGB_006__k141_11531_14 or SGB_006__k141_28421_6 or SGB_006__k141_57097_2

22. (3R)-3-Hydroxyacyl-CoA:NADP+ oxidoreductase, EC 1.1.1.36
   NADP + (R)-3-Hydroxyacyl-CoA <-> H+ + NADPH + 3-Oxoacyl-CoA  (cytosol)
   Genes: SGB_006__k141_11531_13 or SGB_006__k141_51712_2 or SGB_006__k141_6409_2

23. Lauroyl-CoA:acetyl-CoA C-acyltransferase, EC 2.3.1.16, 2.3.1.9
   Acetyl-CoA + Lauroyl-CoA <-> CoA + 3-Oxotetradecanoyl-CoA  (cytosol)
   Genes: SGB_006__k141_11531_14 or SGB_006__k141_28421_6 or SGB_006__k141_57097_2

24. (3R)-3-Hydroxyacyl-CoA:NADP+ oxidoreductase, EC 1.1.1.36
   H+ + NADPH + 3-Oxotetradecanoyl-CoA <-> NADP + (R)-3-hydroxytetradecanoyl-coa  (cytosol)
   Genes: SGB_006__k141_11531_13 or SGB_006__k141_51712_2 or SGB_006__k141_6409_2

25. rxn07681, EC 2.3.1.16, 2.3.1.9
   Acetyl-CoA + OPC6-CoA <-> CoA + 3-Oxo-OPC8-CoA  (cytosol)
   Genes: SGB_006__k141_11531_14 or SGB_006__k141_28421_6 or SGB_006__k141_57097_2

26. rxn07685, EC 2.3.1.16, 2.3.1.9
   Acetyl-CoA + OPC4-CoA <-> CoA + 3-Oxo-OPC6-CoA  (cytosol)
   Genes: SGB_006__k141_11531_14 or SGB_006__k141_28421_6 or SGB_006__k141_57097_2

27. rxn07689, EC 2.3.1.16, 2.3.1.9
   Acetyl-CoA + (+)-7-Isojasmonic acid CoA <-> CoA + 3-Oxo-OPC4-CoA  (cytosol)
   Genes: SGB_006__k141_11531_14 or SGB_006__k141_28421_6 or SGB_006__k141_57097_2

28. rxn07727, EC 2.3.1.16, 2.3.1.9
   Acetyl-CoA + (4Z,7Z,10Z,13Z,16Z,19Z)-Docosahexaenoyl-CoA <-> CoA + (6Z,9Z,12Z,15Z,18Z,21Z)-3-Oxotetracosahexa-6,9,12,15,18,21-enoyl-CoA  (cytosol)
   Genes: SGB_006__k141_11531_14 or SGB_006__k141_28421_6 or SGB_006__k141_57097_2

29. rxn07743, EC 2.3.1.16, 2.3.1.9
   Acetyl-CoA + (4Z,7Z,10Z,13Z,16Z)-Docosapentaenoyl-CoA <-> CoA + (6Z,9Z,12Z,15Z,18Z)-3-Oxotetracosapenta-6,9,12,15,18-enoyl-CoA  (cytosol)
   Genes: SGB_006__k141_11531_14 or SGB_006__k141_28421_6 or SGB_006__k141_57097_2

30. 7-methyl-3-oxo-6-octenoyl-CoA:acetyl-CoA C-acyltransferase, EC 2.3.1.16, 2.3.1.9
   CoA + 7-Methyl-3-oxo-6-octenoyl-CoA <-> Acetyl-CoA + 5-Methylhex-4-enoyl-CoA  (cytosol)
   Genes: SGB_006__k141_11531_14 or SGB_006__k141_28421_6 or SGB_006__k141_57097_2

31. 3-methylcrotonyl-CoA:acetyl-CoA C-acyltransferase, EC 2.3.1.16, 2.3.1.9
   CoA + 5-Methyl-3-oxo-4-hexenoyl-CoA <-> H+ + Acetyl-CoA + Dimethylacryloyl-CoA  (cytosol)
   Genes: SGB_006__k141_11531_14 or SGB_006__k141_28421_6 or SGB_006__k141_57097_2

32. (S)-Malate:CoA ligase (ADP-forming), EC 6.2.1.9
   ATP + CoA + L-Malate -> Phosphate + ADP + Malyl-CoA  (cytosol)
   Genes: SGB_006__k141_8502_10 and SGB_006__k141_8502_11

33. acetyl-CoA C-acyltransferase, putative / 3-ketoacyl-CoA thiolase, putative, EC 2.3.1.16, 2.3.1.9
   CoA + 3alpha,7alpha-Dihydroxy-5beta-24-oxocholestanoyl-CoA -> Propionyl-CoA + Chenodeoxyglycocholoyl-CoA  (cytosol)
   Genes: SGB_006__k141_11531_14 or SGB_006__k141_28421_6 or SGB_006__k141_57097_2

34. 3-ketoacyl-CoA thiolase, EC 2.3.1.16, 2.3.1.9
   CoA + 3-Oxostearoyl-CoA -> H+ + Acetyl-CoA + Palmitoyl-CoA  (cytosol)
   Genes: SGB_006__k141_11531_14 or SGB_006__k141_28421_6 or SGB_006__k141_57097_2

Genes: SGB_006__k141_11531_14, SGB_006__k141_28421_6, SGB_006__k141_57097_2, SGB_006__k141_8502_10, SGB_006__k141_8502_11, SGB_006__k141_11531_13, SGB_006__k141_51712_2, SGB_006__k141_6409_2, SGB_006__k141_9946_1

Subsystem: ethylmalonyl-CoA pathway